Reactions with no subsystem in Bifidobacterium pseudocatenulatum (metagenomic species pangenome msp_0138) (part 1 of 3)
Subsystem of Gut microbiome atlas model msp_0138, a genome-scale metabolic model of Bifidobacterium pseudocatenulatum (metagenomic species pangenome msp_0138). It holds 486 reactions.

- 2 Melitose <=> Sucrose + 1F-alpha-D-Galactosylraffinose in the cytosol. Raffinose:raffinose alpha-D-galactosyltransferase (EC 2.4.1.166), no gene assigned.
- NADH + H+ + CoA-disulfide => NAD + 2 CoA in the cytosol. CoA:NAD+ oxidoreductase (EC 1.8.1.14), no gene assigned.
- Phosphate + PPi => H2O + Triphosphate in the cytosol. Triphosphate phosphohydrolase (EC 3.6.1.25, 3.6.1.1), no gene assigned.
- ADP + H+ + Triphosphate => ATP + PPi in the cytosol. ATP:polyphosphate phosphotransferase (EC 2.7.4.1), no gene assigned.
- AMP + H+ + Triphosphate <=> ADP + PPi in the cytosol. adenylate kinase (Inorganic triphosphate) (EC 2.7.4.3), no gene assigned.
- H2O + Adenosine 3-5-bisphosphate => Phosphate + AMP + H+ in the cytosol. Adenosine 3',5'-bisphosphate 3'(2')-phosphohydrolase (EC 3.1.3.7), no gene assigned.
- NH3 + S-Inosyl-L-homocysteine => H2O + S-Adenosyl-homocysteine + H+ in the cytosol. S-Adenosyl-L-homocysteine aminohydrolase (EC 3.5.4.28), no gene assigned.
- 2 S-Adenosyl-L-methionine + 2 H+ + Uroporphyrin III <=> 2 S-Adenosyl-homocysteine + Sirohydrochlorin in the cytosol. S-Adenosyl-L-methionine:uroporphyrin-III C-methyltransferase (EC 2.1.1.107), no gene assigned.
- 2 S-Adenosyl-L-methionine + UroporphyrinogenIII <=> 2 S-Adenosyl-homocysteine + 4 H+ + Sirohydrochlorin in the cytosol. uroporphyrinogen methyltransferase (EC 2.1.1.107), no gene assigned.
- 2 S-Adenosyl-L-methionine + dTDP-3-amino-3,4,6-trideoxy-D-glucose <=> 2 S-Adenosyl-homocysteine + dTDP-alpha-D-desosamine in the cytosol. S-adenosyl-L-methionine:dTDP-3-amino-3,4,6-trideoxy-D-glucoseN-methyltransferase (dTDP-D-desosamine-forming) (EC 2.1.1.-), no gene assigned.
- Fe2+ + Sirohydrochlorin <=> 2 H+ + Siroheme in the cytosol. sirohydrochlorin ferrochelatase, no gene assigned.
- 54.613 H2O + 59.98 ATP + 0.001787 NAD + 4.5e-05 NADH + 0.000335 NADPH + 0.000112 NADP + 0.000168 CoA + 0.01128 NH3 + 0.000223 FAD + 0.000223 Pyridoxal phosphate + 0.000223 S-Adenosyl-L-methionine + 0.000279 Acetyl-CoA + 0.2557 L-Glutamate + 0.000223 Heme + 0.003008 Mn2+ + 0.5953 Glycine + 0.003008 Zn2+ + 0.4991 L-Alanine + 0.2091 GTP + 0.3334 L-Lysine + 0.2342 L-Aspartate + 0.000223 GSH + 0.00376 Sulfate + 0.2874 L-Arginine + 0.1298 CTP + 0.2557 L-Glutamine + 0.2097 L-Serine + 0.000223 TPP + 0.003008 Cu2+ + 0.1493 L-Methionine + 0.1401 UTP + 0.004512 Ca2+ + 0.05523 L-Tryptophan + 0.18 L-Phenylalanine + 0.134 L-Tyrosine + 3.1e-05 Malonyl-CoA + 9.8e-05 Succinyl-CoA + 0.08899 L-Cysteine + 0.000223 Tetrahydrofolate + 0.004512 Cl- + 0.4378 L-Leucine + 0.02481 dATP + 0.03327 Putrescine + 0.0921 L-Histidine + 0.000223 5-10-Methylenetetrahydrofolate + 0.2148 L-Proline + 0.2342 L-Asparagine + 0.003008 Co2+ + 0.4119 L-Valine + 0.2465 L-Threonine + 0.000223 10-Formyltetrahydrofolate + 0.000223 Chorismate + 0.000223 Riboflavin + 0.02561 dGTP + 0.007519 Mg + 0.006744 Spermidine + 0.2823 L-Isoleucine + 0.000223 5-Methyltetrahydrofolate + 0.02561 dCTP + 0.02481 TTP + 0.000223 Siroheme + 5.5e-05 Bactoprenyl diphosphate + 0.006767 Fe2+ + 0.006767 fe3 + 0.001345 two linked disacharide tripeptide murein units (uncrosslinked, middle of chain) + 0.000605 two disacharide linked murein units, tripeptide crosslinked tetrapeptide (A2pm->D-ala) (middle of chain) + 0.005381 two linked disacharide tetrapeptide murein units (uncrosslinked, middle of chain) + 0.005448 two disacharide linked murein units, tetrapeptide corsslinked tetrapeptide (A2pm->D-ala) (middle of chain) + 0.000673 three disacharide linked murein units (tetrapeptide crosslinked tetrapeptide (A2pm->D-ala) & tetrapeptide corsslinked tetrapeptide (A2pm->D-ala)) (middle of chain) => 59.81 ADP + 58.8062 Phosphate + 0.7498 PPi + 59.81 H+ + Biomass in the cytosol. Biomass_Bacteria, no gene assigned.
- H2O + Acetamide => NH3 + Acetate in the cytosol. Acetamide amidohydrolase (EC 3.5.1.4), no gene assigned.
- Acetyl-CoA + Citrate <=> Acetate + (3S)-Citryl-CoA in the cytosol. Acetyl-CoA:citrate CoA-transferase (EC 2.8.3.10), no gene assigned.
- Selenocysteine + O-Acetylhomoserine <=> Acetate + H+ + Selenocystathionine in the cytosol. O-Acetylhomoserine succinate-lyase (adding cysteine) (EC 2.5.1.48), no gene assigned.
- Acetate + Acyl-CoA <=> Acetyl-CoA + Alkanate in the cytosol. Acyl-CoA:acetate CoA-transferase (EC 2.8.3.8), no gene assigned.
- Acetyl-CoA + Maltose => CoA + Acetyl-maltose in the cytosol. Acetyl-CoA:maltose O-acetyltransferase (EC 2.3.1.79), no gene assigned.
- CoA + 2-Oxoglutarate + H+ + dTDP-4-acetamido-4,6-dideoxy-D-glucose <=> Acetyl-CoA + L-Glutamate + dTDP-4-oxo-6-deoxy-D-glucose in the cytosol. dTDP-4-acetamido-4,6-dideoxy-D-glucose:2-oxoglutarate (EC 2.6.1.33), no gene assigned.
- Acetyl-CoA + Chloramphenicol => CoA + Chloramphenicol 3-acetate in the cytosol. Acetyl-CoA:chloramphenicol O3-acetyltransferase (EC 2.3.1.28), no gene assigned.
- Acetyl-CoA + beta-D-Galactoside => CoA + 6-Acetyl-beta-D-galactoside in the cytosol. Acyl-CoA:beta-D-galactoside 6-acetyltransferase (EC 2.3.1.18), no gene assigned.
- Acetyl-CoA + Carboxybiotin-carboxyl-carrier protein => Malonyl-CoA + Holo-[carboxylase] in the cytosol. Acetyl-CoA:carbon-dioxide ligase (ADP-forming) (EC 6.4.1.2), no gene assigned.
- ATP + H2CO3 + Holo-[carboxylase] <=> ADP + Phosphate + H+ + Carboxybiotin-carboxyl-carrier protein in the cytosol. biotin-carboxyl-carrier-protein:carbon-dioxide ligase (ADP-forming) (EC 6.3.4.14), no gene assigned.
- Acetyl-CoA + D-Glucose => CoA + 6-Acetyl-D-glucose in the cytosol. D-glucose O-acetyltransferase (EC 2.3.1.79), no gene assigned.
- Acetyl-CoA + Hexanoate <=> Acetate + Hexanoyl-CoA in the cytosol. Acetyl-CoA:hexanoate-CoA transferase (EC 2.8.3.8), no gene assigned.
- ATP + Acetate + H+ + Citrate (pro-3S)-lyase (thiol form) <=> PPi + AMP + Citrate (pro-3S)-lyase (acetyl form) in the cytosol. Acetate:citrate-(pro-3S)-lyase(thiol-form) ligase (AMP-forming) (EC 6.2.1.22), no gene assigned.
- Acetyl-CoA + Spermidine => CoA + H+ + N8-Acetylspermidine in the cytosol. Spermidine acetyltransferase (N8) (EC 2.3.1.57), no gene assigned.
- 2 Acetyl-CoA + Spermine => 2 CoA + 2 H+ + N1,N12-Diacetylspermine in the cytosol. Spermidine acetyltransferase (spermine) (EC 2.3.1.57), no gene assigned.
- Acetyl-CoA + Histone-L-lysine => CoA + Acetylhistone in the cytosol. Acetyl-CoA:histone acetyltransferase (EC 2.3.1.48), no gene assigned.
- Acetyl-CoA + Phosphinothricin <=> CoA + N-Acetylphinothricin in the cytosol. acetyl-CoA:phosphinothricin N-acetyltransferase (EC 2.3.1.183), no gene assigned.
- ATP + L-Glutamate + 10-Formyltetrahydrofolate => ADP + Phosphate + H+ + 10-Formyl-THF-L-glutamate in the cytosol. 10-Formyltetrahydrofolate:L-glutamate ligase (ADP-forming) (EC 6.3.2.12, 6.3.2.17), no gene assigned.
- ATP + L-Glutamate + 10-Formyl-THF-L-glutamate => ADP + Phosphate + H+ + 10-Formyl-THF-polyglutamate in the cytosol. 10-Formyltetrahydrofolyl L-glutamate:L-glutamate gamma-ligase (EC 6.3.2.17), no gene assigned.
- 2-Oxoglutarate + 4-Hydroxy-L-glutamate <=> L-Glutamate + 4-Hydroxy-2-oxoglutarate in the cytosol. 4-Hydroxy-L-glutamate:2-oxoglutarate aminotransferase (EC 2.6.1.23, 2.6.1.1), no gene assigned.
- H2O + Selenocystathionine => L-Serine + Selenohomocysteine in the cytosol. L-Serine hydro-lyase (adding homocysteine) (EC 4.2.1.22), no gene assigned.
- L-Serine + Homocysteine => H2O + Cystathionine in the cytosol. L-Serine hydro-lyase (adding homocysteine) (EC 4.2.1.22), no gene assigned.
- H2O + Cystathionine <=> NH3 + Pyruvate + Homocysteine in the cytosol. Cystathionine L-homocysteine-lyase (deaminating) (EC 4.4.1.8), no gene assigned.
- Pyruvate + H+ + Lipoamide => CO2 + S-Acetyldihydrolipoamide in the cytosol. pyruvate:[dihydrolipoyllysine-residue (EC 1.2.4.1), no gene assigned.
- TPP + ALCTT <=> Pyruvate + 2-Hydroxyethyl-ThPP in the cytosol. 2-Acetolactate pyruvate-lyase (carboxylating) (EC 2.2.1.6), no gene assigned.
- NADH + Pyruvate + H+ + L-Norvaline => H2O + NAD + (2S)-2-{[1-(R)-Carboxyethyl]amino}pentanoate in the cytosol. (2S)-2-{[1-(R)-carboxyethyl]amino}pentanoate dehydrogenase (NAD+, (EC 1.5.1.28), no gene assigned.
- CoA + Pyruvate + Oxidizedferredoxin => CO2 + Acetyl-CoA + H+ + Reducedferredoxin in the cytosol. rxn05938 (EC 1.2.7.1), no gene assigned.
- NADP + H+ + Reducedferredoxin <=> NADPH + Oxidizedferredoxin in the cytosol. Ferredoxin:NADP+ oxidoreductase (EC 1.18.1.2), no gene assigned.
- CO2 + H+ + Succinyl-CoA + Reducedferredoxin <=> CoA + 2-Oxoglutarate + Oxidizedferredoxin in the cytosol. 2-oxoglutarate synthase (rev) (EC 1.2.7.3), no gene assigned.
- NADPH + CO2 + 2-Oxoglutarate => NADP + 2 H+ + Oxalosuccinate in the cytosol. Oxalosuccinate:NADP+ oxidoreductase (decarboxylating) (EC 1.1.1.42), no gene assigned.
- NADH + 2-Oxoglutarate + H+ => NAD + 2-Hydroxyglutarate in the cytosol. rxn11732 (EC 1.1.1.95), no gene assigned.
- CoA + 2-Oxobutyrate + Oxidizedferredoxin <=> CO2 + H+ + Propionyl-CoA + Reducedferredoxin in the cytosol. 2-oxobutanoate:ferredoxin 2-oxidoreductase (CoA-propionylating) (EC 1.2.7.1, 1.2.7.2), no gene assigned.
- Pyruvate + H+ + Protein N-pros-phosphohistidine => Phosphoenolpyruvate + Protein histidine in the cytosol. Phosphoenolpyruvate:protein-L-histidine N-pros-phosphotransferase (EC 2.7.3.9), no gene assigned.
- Phosphoenolpyruvate + CDP => Pyruvate + CTP in the cytosol. CTP:pyruvate O2-phosphotransferase (EC 2.7.1.40), no gene assigned.
- CoA + Pyruvate + FMN + H+ => CO2 + Acetyl-CoA + FMNH2 in the cytosol. PDH2 (EC 1.2.7.1), no gene assigned.
- 5-10-Methylenetetrahydrofolate + dUMP + FMNH2 <=> FMN + Tetrahydrofolate + dTMP in the cytosol. TMDSf (EC 2.1.1.45), no gene assigned.
- NAD + Tetrahydrofolate => NADH + 3 H+ + Folate in the cytosol. 5,6,7,8-Tetrahydrofolate:NAD+ oxidoreductase (EC 1.5.1.3), no gene assigned.
- NADP + Tetrahydrofolate => NADPH + 3 H+ + Folate in the cytosol. 5,6,7,8-Tetrahydrofolate:NADP+ oxidoreductase (EC 1.5.1.3), no gene assigned.
- Pyruvate + dCTP <=> Phosphoenolpyruvate + dCDP in the cytosol. rxn90004 (EC 2.7.1.40), no gene assigned.
- UDP + Phosphoenolpyruvate => Pyruvate + UTP in the cytosol. UTP:pyruvate O2-phosphotransferase (EC 2.7.1.40), no gene assigned.
- Pyruvate + TTP <=> Phosphoenolpyruvate + dTDP in the cytosol. rxn90005 (EC 2.7.1.40), no gene assigned.
- Phosphoenolpyruvate + IDP => Pyruvate + ITP in the cytosol. ITP:pyruvate O2-phosphotransferase (EC 2.7.1.40), no gene assigned.
- ITP + D-fructose-6-phosphate => IDP + D-fructose-1,6-bisphosphate in the cytosol. ITP:D-fructose-6-phosphate 1-phosphotransferase (EC 2.7.1.11), no gene assigned.
- AMP + ITP <=> ADP + IDP in the cytosol. adentylate kinase (ITP) (EC 2.7.4.3), no gene assigned.
- ITP + Sedoheptulose7-phosphate => IDP + Sedoheptulose 1,7-bisphosphate in the cytosol. ITP:Sedoheptulose 7-phosphate 1-phosphotransferase (EC 2.7.1.11), no gene assigned.
- UTP + D-fructose-6-phosphate => UDP + D-fructose-1,6-bisphosphate in the cytosol. UTP:D-fructose-6-phosphate 1-phosphotransferase (EC 2.7.1.11), no gene assigned.
- UTP + Sedoheptulose7-phosphate => UDP + Sedoheptulose 1,7-bisphosphate in the cytosol. UTP:Sedoheptulose 7-phosphate 1-phosphotransferase (EC 2.7.1.11), no gene assigned.
- UTP + N-Acetyl-D-glucosamine1-phosphate <=> PPi + UDP-N-acetyl-D-galactosamine in the cytosol. UDP-N-acetylglucosamine diphosphorylase (EC 2.7.7.23), no gene assigned.
- UDP-N-acetyl-D-galactosamine + D-Glucuronyl-N-acetyl-1,3-beta-D-galactosaminylproteoglycan <=> UDP + N-Acetyl-beta-D-galactosaminyl-1,4-beta-D-glucuronyl-N-acetyl-1,3- beta-D-galactosaminylproteoglycan in the cytosol. UDP-N-acetyl-D-galactosamine:D-glucuronyl-N-acetyl-1,3-beta-D- (EC 2.4.1.175), no gene assigned.
- H2O + UDP-N-acetyl-D-galactosamine => UMP + N-Acetyl-D-galactosamine 1-phosphate in the cytosol. UDP-N-acetyl-D-galactosamine pyrophosphohydrolase (periplasm) (EC 3.6.1.45), no gene assigned.
- Undecaprenylphosphate + UDP-N-acetylmuramoyl-L-alanyl-D-glutamyl-L-lysyl-D-alanyl-D-alanine <=> UMP + N-acetylmuramoyl-L-alanyl-D-glutamyl-L-lysyl-D-alanyl-D-alanine-diphosphoundecaprenol in the cytosol. UDPMurAc(oyl-L-Ala-D-gamma-Glu-L-Lys-D-Ala-D-Ala):undecaprenyl- (EC 2.7.8.13), no gene assigned.
- UDP-N-acetylglucosamine + N-acetylmuramoyl-L-alanyl-D-glutamyl-L-lysyl-D-alanyl-D-alanine-diphosphoundecaprenol <=> UDP + Undecaprenyl-diphospho-N-acetylmuramoyl-(N-acetylglucosamine)-L-alanyl-D-glutamyl-L-lysyl-D-alanyl-D-alanine in the cytosol. UDP-N-acetylglucosamine-N-acetylmuramyl-(pentapeptide)pyrophosphoryl-undecaprenol N-acetylglucosamine transferase (EC 2.4.1.227), no gene assigned.
- ATP + NH3 + Undecaprenyl-diphospho-N-acetylmuramoyl-(N-acetylglucosamine)-L-alanyl-D-glutamyl-L-lysyl-D-alanyl-D-alanine => ADP + Phosphate + H+ + Undecaprenyl-diphospho-N-acetylmuramoyl-(N-acetylglucosamine)-L-alanyl-D-glutaminyl-L-lysyl-D-alanyl-D-alanine in the cytosol. Undecaprenyl-diphospho-N-acetylmuramoyl-(N-acetylglucosamine)- (EC 6.3.1.2), no gene assigned.
- Undecaprenyl-diphospho-N-acetylmuramoyl-(N-acetylglucosamine)-L-alanyl-D-glutaminyl-L-lysyl-D-alanyl-D-alanine + 5 Glycyl-tRNA(Gly) => 5 H+ + Undecaprenyl-diphospho-N-acetylmuramoyl-(N-acetylglucosamine)-L- alanyl-D-glutaminyl-L-lysyl-(glycyl)5-D-alanyl-D-alanine + 5 tRNA(Gly) in the cytosol. L-Alanyl-tRNA:UDP-N-acetylmuramoyl-L-alanyl-D-glutamyl-L-lysyl-D- (EC 2.3.2.10), no gene assigned.
- 4 H+ + Undecaprenyl-diphospho-N-acetylmuramoyl-(N-acetylglucosamine)-L- alanyl-D-isoglutaminyl-L-lysyl-(glycyl)5-D-alanyl-D-alanine + 5 tRNA(Gly) => Undecaprenyl-diphospho-N-acetylmuramoyl-(N-acetylglucosamine)-L-alanyl-D-isoglutaminyl-L-lysyl-D-alanyl-D-alanine + 5 Glycyl-tRNA(Gly) in the cytosol. L-Alanyl-tRNA:UDP-N-acetylmuramoyl-L-alanyl-D-glutamyl-L-lysyl-D- (EC 2.3.2.10), no gene assigned.
- Undecaprenyl-diphospho-N-acetylmuramoyl-(N-acetylglucosamine)-L-alanyl-D-glutaminyl-meso-2,6-diaminopimeloyl-D-alanyl-D-alanine + 5 Glycyl-tRNA(Gly) => 5 H+ + Undecaprenyl-diphospho-N-acetylmuramoyl-(N-acetylglucosamine)-L- alanyl-D-glutaminyl-meso-2,6-diaminopimeloyl-(glycyl)5-D-alanyl-D- alanine + 5 tRNA(Gly) in the cytosol. L-Alanyl-tRNA:UDP-N-acetylmuramoyl-L-alanyl-D-glutamyl-L-lysyl-D- (EC 2.3.2.10), no gene assigned.
- CTP + D-fructose-6-phosphate => CDP + D-fructose-1,6-bisphosphate in the cytosol. CTP:D-fructose-6-phosphate 1-phosphotransferase (EC 2.7.1.11), no gene assigned.
- CTP + Sedoheptulose7-phosphate => CDP + Sedoheptulose 1,7-bisphosphate in the cytosol. CTP:Sedoheptulose 7-phosphate 1-phosphotransferase (EC 2.7.1.11), no gene assigned.
- CTP + 1,2-didodecanoyl-sn-glycerol 3-phosphate <=> PPi + CDP-1,2-didodecanoylglycerol in the cytosol. CDP-diacylglycerol synthetase (n-C12:0) (EC 2.7.7.41), no gene assigned.
- Glycerol-3-phosphate + CDP-1,2-didodecanoylglycerol <=> CMP + Phosphatidylglycerophosphate didodecanoyl in the cytosol. Phosphatidylglycerol synthase (n-C12:0) (EC 2.7.8.5), no gene assigned.
- CTP + 1,2-ditetradecanoyl-sn-glycerol 3-phosphate <=> PPi + CDP-1,2-ditetradecanoylglycerol in the cytosol. CDP-diacylglycerol synthetase (n-C14:0) (EC 2.7.7.41), no gene assigned.
- Glycerol-3-phosphate + CDP-1,2-ditetradecanoylglycerol <=> CMP + Phosphatidylglycerophosphate ditetradecanoyl in the cytosol. Phosphatidylglycerol synthase (n-C14:0) (EC 2.7.8.5), no gene assigned.
- CTP + 1,2-ditetradec-7-enoyl-sn-glycerol 3-phosphate <=> PPi + CDP-1,2-ditetradec-7-enoylglycerol in the cytosol. CDP-diacylglycerol synthetase (n-C14:1) (EC 2.7.7.41), no gene assigned.
- Glycerol-3-phosphate + CDP-1,2-ditetradec-7-enoylglycerol <=> CMP + Phosphatidylglycerophosphate ditetradec-7-enoyl in the cytosol. Phosphatidylglycerol synthase (n-C14:1) (EC 2.7.8.5), no gene assigned.
- CTP + 1,2-dihexadecanoyl-sn-glycerol 3-phosphate <=> PPi + CDP-1,2-dihexadecanoylglycerol in the cytosol. CDP-diacylglycerol synthetase (n-C16:0) (EC 2.7.7.41), no gene assigned.
- Glycerol-3-phosphate + CDP-1,2-dihexadecanoylglycerol => CMP + Phosphatidylglycerophosphate dihexadecanoyl in the cytosol. Phosphatidylglycerol synthase (n-C16:0) (EC 2.7.8.5), no gene assigned.
- CTP + 1,2-dihexadec-9-enoyl-sn-glycerol 3-phosphate <=> PPi + CDP-1,2-dihexadec-9-enoylglycerol in the cytosol. CDP-diacylglycerol synthetase (n-C16:1) (EC 2.7.7.41), no gene assigned.
- Glycerol-3-phosphate + CDP-1,2-dihexadec-9-enoylglycerol <=> CMP + Phosphatidylglycerophosphate dihexadec-9-enoyl in the cytosol. Phosphatidylglycerol synthase (n-C16:1) (EC 2.7.8.5), no gene assigned.
- CTP + 1,2-dioctadecanoyl-sn-glycerol 3-phosphate <=> PPi + CDP-1,2-dioctadecanoylglycerol in the cytosol. CDP-diacylglycerol synthetase (n-C18:0) (EC 2.7.7.41), no gene assigned.
- Glycerol-3-phosphate + CDP-1,2-dioctadecanoylglycerol <=> CMP + Phosphatidylglycerophosphate dioctadecanoyl in the cytosol. Phosphatidylglycerol synthase (n-C18:0) (EC 2.7.8.5), no gene assigned.
- CTP + 1,2-dioctadec-11-enoyl-sn-glycerol 3-phosphate <=> PPi + CDP-1,2-dioctadec-11-enoylglycerol in the cytosol. CDP-diacylglycerol synthetase (n-C18:1) (EC 2.7.7.41), no gene assigned.
- Glycerol-3-phosphate + CDP-1,2-dioctadec-11-enoylglycerol <=> CMP + Phosphatidylglycerophosphate dioctadec-11-enoyl in the cytosol. Phosphatidylglycerol synthase (n-C18:1) (EC 2.7.8.5), no gene assigned.
- CTP + flavodoxin (reduced) <=> H2O + dCTP + flavodoxin (oxidized) in the cytosol. ribonucleoside-triphosphate reductase (CTP) (flavodoxin), no gene assigned.
- NADPH + H+ + flavodoxin (oxidized) <=> NADP + flavodoxin (reduced) in the cytosol. flavodoxin reductase (NADPH) (EC 1.18.1.2), no gene assigned.
- ATP + flavodoxin (reduced) <=> H2O + dATP + flavodoxin (oxidized) in the cytosol. ribonucleoside-triphosphate reductase (ATP) (flavodoxin), no gene assigned.
- H+ + dATP + 3-Phosphoglycerate <=> dADP + 1,3-Bisphospho-D-glycerate in the cytosol. rxn90003 (EC 2.7.2.3), no gene assigned.
- H+ + 3-Phosphoglycerate + dGTP <=> 1,3-Bisphospho-D-glycerate + dGDP in the cytosol. rxn90002 (EC 2.7.2.3), no gene assigned.
- CTP + Mevalonic acid => CDP + 5-phosphomevalonate in the cytosol. mevalonate kinase (ctp) (EC 2.7.1.36), no gene assigned.
- CTP + L-Cysteine + 4-phosphopantothenate => Phosphate + H+ + CDP + (R)-4'-Phosphopantothenoyl-L-cysteine in the cytosol. phosphopantothenate-cysteine ligase (EC 6.3.2.5), no gene assigned.
- CTP + 1,2-diisoheptadecanoyl-sn-glycerol 3-phosphate <=> PPi + CDP-1,2-diisoheptadecanoylglycerol in the cytosol. isoheptadecanoyl-phosphatidate cytidylyltransferase (EC 2.7.7.41), no gene assigned.
- Glycerol-3-phosphate + CDP-1,2-diisoheptadecanoylglycerol => CMP + Diisoheptadecanoylphosphatidylglycerophosphate in the cytosol. isoheptadecanoyl-CDPdiacylglycerol:sn-glycerol-3-phosphate 3-phosphatidyltransferase (EC 2.7.8.5), no gene assigned.
- CTP + 1,2-dianteisoheptadecanoyl-sn-glycerol 3-phosphate <=> PPi + CDP-1,2-dianteisoheptadecanoylglycerol in the cytosol. anteisoheptadecanoyl-phosphatidate cytidylyltransferase (EC 2.7.7.41), no gene assigned.
- Glycerol-3-phosphate + CDP-1,2-dianteisoheptadecanoylglycerol => CMP + Dianteisoheptadecanoylphosphatidylglycerophosphate in the cytosol. anteisoheptadecanoyl-CDPdiacylglycerol:sn-glycerol-3-phosphate 3-phosphatidyltransferase (EC 2.7.8.5), no gene assigned.
- CTP + 1,2-diisotetradecanoyl-sn-glycerol 3-phosphate <=> PPi + CDP-1,2-diisotetradecanoylglycerol in the cytosol. isotetradecanoyl-phosphatidate cytidylyltransferase (EC 2.7.7.41), no gene assigned.
- Glycerol-3-phosphate + CDP-1,2-diisotetradecanoylglycerol => CMP + Diisotetradecanoylphosphatidylglycerophosphate in the cytosol. isotetradecanoyl-CDPdiacylglycerol:sn-glycerol-3-phosphate 3-phosphatidyltransferase (EC 2.7.8.5), no gene assigned.
- CTP + 1,2-diisopentadecanoyl-sn-glycerol 3-phosphate <=> PPi + CDP-1,2-diisopentadecanoylglycerol in the cytosol. isopentadecanoyl-phosphatidate cytidylyltransferase (EC 2.7.7.41), no gene assigned.
- Glycerol-3-phosphate + CDP-1,2-diisopentadecanoylglycerol => CMP + Diisopentadecanoylphosphatidylglycerophosphate in the cytosol. isopentadecanoyl-CDPdiacylglycerol:sn-glycerol-3-phosphate 3-phosphatidyltransferase (EC 2.7.8.5), no gene assigned.
- CTP + 1,2-dianteisopentadecanoyl-sn-glycerol 3-phosphate <=> PPi + CDP-1,2-dianteisopentadecanoylglycerol in the cytosol. anteisopentadecanoyl-phosphatidate cytidylyltransferase (EC 2.7.7.41), no gene assigned.
- Glycerol-3-phosphate + CDP-1,2-dianteisopentadecanoylglycerol => CMP + Dianteisopentadecanoylphosphatidylglycerophosphate in the cytosol. anteisopentadecanoyl-CDPdiacylglycerol:sn-glycerol-3-phosphate 3-phosphatidyltransferase (EC 2.7.8.5), no gene assigned.
- CTP + 1,2-diisohexadecanoyl-sn-glycerol 3-phosphate <=> PPi + CDP-1,2-diisohexadecanoylglycerol in the cytosol. isohexadecanoyl-phosphatidate cytidylyltransferase (EC 2.7.7.41), no gene assigned.
- Glycerol-3-phosphate + CDP-1,2-diisohexadecanoylglycerol => CMP + Diisohexadecanoylphosphatidylglycerophosphate in the cytosol. isohexadecanoyl-CDPdiacylglycerol:sn-glycerol-3-phosphate 3-phosphatidyltransferase (EC 2.7.8.5), no gene assigned.
- 2-Oxobutyrate + 2-Hydroxyethyl-ThPP => TPP + 2-Aceto-2-hydroxybutanoate in the cytosol. (S)-2-Aceto-2-hydroxybutanoate pyruvate-lyase (carboxylating) (EC 2.2.1.6), no gene assigned.
- TPP + D-Xylulose5-phosphate <=> Glyceraldehyde3-phosphate + 2-(1,2-Dihydroxyethyl)-TPP in the cytosol. D-xylulose-5-phosphate:thiamin diphosphate (EC 2.2.1.1, 2.2.1.3), no gene assigned.
- TPP + Sedoheptulose7-phosphate <=> ribose-5-phosphate + 2-(1,2-Dihydroxyethyl)-TPP in the cytosol. D-Sedoheptulose-7-phosphate:thiamin diphosphate (EC 2.2.1.1), no gene assigned.
- 2 H2O + TPP => 2 Phosphate + 2 H+ + Thiamin in the cytosol. thiamin diphosphatase, extracellular (EC 3.1.3.2), no gene assigned.
- Succinate + Cystathionine <=> L-Cysteine + O-Succinyl-L-homoserine in the cytosol. O-Succinyl-L-homoserine succinate-lyase (adding cysteine) (EC 2.5.1.48, 4.2.99.9), no gene assigned.
- Glycine + H+ + L-Cysteine + D-Xylulose5-phosphate + O-Acetyl-L-homoserine => 3 H2O + CO2 + NH3 + Pyruvate + Acetate + GABA + 4-Methyl-5--2-phosphoethyl-thiazole in the cytosol. thiazole phosphate synthesis (xylulose 5-phosphate), yeast-specific, no gene assigned.
- ATP + L-Serine + 2,3-Dihydroxybenzoate => ADP + Phosphate + H+ + 2,3-Dihydroxy-N-benzoyl-L-serine in the cytosol. 2,3-Dihydroxybenzoate:L-serine ligase (EC 6.3.2.14), no gene assigned.
- ATP + L-Serine + 2,3-Dihydroxybenzoate => PPi + AMP + 2,3-Dihydroxy-N-benzoyl-L-serine in the cytosol. 2,3-Dihydroxybenzoate:L-serine ligase (EC 6.3.2.14), no gene assigned.
- H2O + Se-Adenosylselenohomocysteine <=> Adenosine + Selenohomocysteine in the cytosol. Se-Adenosylselenohomocysteine hydrolase (EC 3.3.1.1), no gene assigned.
- H2O + D-Fructose 2,6-bisphosphate => Phosphate + H+ + D-fructose-6-phosphate in the cytosol. D-Fructose-2,6-bisphosphate 2-phosphohydrolase (EC 3.1.3.46), no gene assigned.
- D-glucose-6-phosphate <=> D-fructose-6-phosphate in the cytosol. D-Glucose-6-phosphate ketol-isomerase (EC 5.3.1.9), no gene assigned.
- D-mannose-6-phosphate <=> D-fructose-6-phosphate in the cytosol. D-Mannose-6-phosphate ketol-isomerase (EC 5.3.1.8), no gene assigned.
- NADP + trans-1,2-Dihydrobenzene-1,2-diol => NADPH + H+ + Catechol in the cytosol. trans-1,2-dihydrobenzene-1,2-diol:NADP+ oxidoreductase (EC 1.3.1.20), no gene assigned.
- Inositol 1-phosphate <=> D-glucose-6-phosphate in the cytosol. 1L-myo-Inositol-1-phosphate lyase (isomerizing) (EC 5.5.1.4), no gene assigned.
- H2O + Glycerophosphodiester => Alcohol + Glycerol-3-phosphate in the cytosol. Glycerophosphodiester glycerophosphohydrolase (EC 3.1.4.46), no gene assigned.
- H2O + Alcohol + R-S-S-R => 2 RSH + ROOH in the cytosol. thiol-containing-reductant:hydroperoxide oxidoreductase (EC 1.11.1.15), no gene assigned.
- 2 RSH + ROOH <=> H2O + ROH + R-S-S-R in the cytosol. thiol-containing-reductant:hydroperoxide oxidoreductase (EC 1.11.1.15), no gene assigned.
- Glycerol-3-phosphate + 0.1 Palmitoyl-CoA + 0.03 strcoa + 0.03 Myristoyl-CoA + 0.07 fa11coa + 0.17 fa12coa + 0.01 fa1coa + 0.2 fa3coa + 0.34 fa4coa + 0.05 fa6coa <=> CoA + 0.01 1ag3p_BS in the cytosol. G3POA_BS (EC 2.3.1.15), no gene assigned.
- Glycerol-3-phosphate + 0.1 Palmitoyl-CoA + 0.03 strcoa + 0.03 Myristoyl-CoA + 0.07 Iso-C17:0 CoA + 0.17 Anteiso-C17:0 CoA + 0.01 Iso-C14:0 CoA + 0.2 Iso-C15:0 CoA + 0.34 Anteiso-C15:0 CoA + 0.05 Iso-C16:0 CoA <=> CoA + 0.01 1ag3p_BS in the cytosol. glycerol-3-phosphate O-acyltransferase (EC 2.3.1.15), no gene assigned.
- Glycerol-3-phosphate + Dodecanoyl-ACP => ACP + 1-dodecanoyl-sn-glycerol 3-phosphate in the cytosol. glycerol-3-phosphate acyltransferase (C12:0) (EC 2.3.1.15), no gene assigned.
- CoA + Myristoyl-ACP <=> Myristoyl-CoA + ACP in the cytosol. tetradecanoyl-ACP:[acyl-carrier-protein] transferase (EC 2.3.1.1), no gene assigned.
- Glycerol-3-phosphate + Myristoyl-CoA => CoA + 1-tetradecanoyl-sn-glycerol 3-phosphate in the cytosol. myristoyl-glycerol-3-phosphate O-acyltransferase (EC 2.3.1.15), no gene assigned.
- Myristoyl-ACP + 1-tetradecanoyl-sn-glycerol 3-phosphate => ACP + 1,2-ditetradecanoyl-sn-glycerol 3-phosphate in the cytosol. 1-tetradecanoyl-sn-glycerol 3-phosphate O-acyltransferase (n-C14:0) (EC 2.3.1.51), no gene assigned.
- Tetradecenoyl-ACP + 1-tetradec-7-enoyl-sn-glycerol 3-phosphate <=> ACP + 1,2-ditetradec-7-enoyl-sn-glycerol 3-phosphate in the cytosol. 1-tetradec-7-enoyl-sn-glycerol 3-phosphate O-acyltransferase (n-C14:1) (EC 2.3.1.51), no gene assigned.
- Octadecenoyl-ACP + 1-octadec-11-enoyl-sn-glycerol 3-phosphate <=> ACP + 1,2-dioctadec-11-enoyl-sn-glycerol 3-phosphate in the cytosol. 1-octadec-7-enoyl-sn-glycerol 3-phosphate O-acyltransferase (n-C18:1) (EC 2.3.1.51), no gene assigned.
- Glycerol-3-phosphate + Tetradecenoyl-ACP <=> ACP + 1-tetradec-7-enoyl-sn-glycerol 3-phosphate in the cytosol. glycerol-3-phosphate acyltransferase (C14:1) (EC 2.3.1.15), no gene assigned.
- Glycerol-3-phosphate + Octadecenoyl-ACP <=> ACP + 1-octadec-11-enoyl-sn-glycerol 3-phosphate in the cytosol. glycerol-3-phosphate acyltransferase (C18:1) (EC 2.3.1.15), no gene assigned.
- H2O + 1-octadec-11-enoyl-sn-glycerol 3-phosphate => H+ + Glycerol-3-phosphate + octadecenoate in the cytosol. Lysophospholipase L1 (2-acylglycerophosphotidate, n-C18:1) (periplasm) (EC 3.1.1.5), no gene assigned.
- Glycerol-3-phosphate + Myristoyl-ACP => ACP + 1-tetradecanoyl-sn-glycerol 3-phosphate in the cytosol. glycerol-3-phosphate acyltransferase (C14:0) (EC 2.3.1.15), no gene assigned.
- H2O + 1-tetradecanoyl-sn-glycerol 3-phosphate => H+ + Glycerol-3-phosphate + Myristic acid in the cytosol. Lysophospholipase L1 (2-acylglycerophosphotidate, n-C14:0) (periplasm) (EC 3.1.1.5), no gene assigned.
- Glycerol-3-phosphate + Palmitoyl-ACP => ACP + 1-hexadecanoyl-sn-glycerol 3-phosphate in the cytosol. glycerol-3-phosphate acyltransferase (C16:0) (EC 2.3.1.15), no gene assigned.
- Palmitoyl-ACP + 1-hexadecanoyl-sn-glycerol 3-phosphate => ACP + 1,2-dihexadecanoyl-sn-glycerol 3-phosphate in the cytosol. 1-hexadecanoyl-sn-glycerol 3-phosphate O-acyltransferase (n-C16:0) (EC 2.3.1.51), no gene assigned.
- H2O + 1-hexadecanoyl-sn-glycerol 3-phosphate => H+ + Glycerol-3-phosphate + Palmitate in the cytosol. Lysophospholipase L1 (2-acylglycerophosphotidate, n-C16:0) (periplasm) (EC 3.1.1.5), no gene assigned.
- Glycerol-3-phosphate + Hexadecenoyl-ACP => ACP + 1-hexadec-9-enoyl-sn-glycerol 3-phosphate in the cytosol. glycerol-3-phosphate acyltransferase (C16:1) (EC 2.3.1.15), no gene assigned.
- Hexadecenoyl-ACP + 1-hexadec-9-enoyl-sn-glycerol 3-phosphate => ACP + 1,2-dihexadec-9-enoyl-sn-glycerol 3-phosphate in the cytosol. 1-hexadec-7-enoyl-sn-glycerol 3-phosphate O-acyltransferase (n-C16:1) (EC 2.3.1.51), no gene assigned.
- H2O + 1-hexadec-9-enoyl-sn-glycerol 3-phosphate => H+ + Glycerol-3-phosphate + hexadecenoate in the cytosol. Lysophospholipase L1 (2-acylglycerophosphotidate, n-C16:1) (periplasm) (EC 3.1.1.5), no gene assigned.
- Glycerol-3-phosphate + Octadecanoyl-ACP => ACP + 1-octadecanoyl-sn-glycerol 3-phosphate in the cytosol. glycerol-3-phosphate acyltransferase (C18:0) (EC 2.3.1.15), no gene assigned.
- Octadecanoyl-ACP + 1-octadecanoyl-sn-glycerol 3-phosphate => ACP + 1,2-dioctadecanoyl-sn-glycerol 3-phosphate in the cytosol. 1-octadecanoyl-sn-glycerol 3-phosphate O-acyltransferase (n-C18:0) (EC 2.3.1.51), no gene assigned.
- H2O + 1-octadecanoyl-sn-glycerol 3-phosphate => H+ + Glycerol-3-phosphate + ocdca in the cytosol. Lysophospholipase L1 (2-acylglycerophosphotidate, n-C18:0) (periplasm) (EC 3.1.1.5), no gene assigned.
- Glycerol-3-phosphate + Palmitoyl-CoA => CoA + 1-hexadecanoyl-sn-glycerol 3-phosphate in the cytosol. palmitoyl-glycerol-3-phosphate O-acyltransferase (EC 2.3.1.15), no gene assigned.
- Palmitoyl-CoA + 1-hexadecanoyl-sn-glycerol 3-phosphate => CoA + 1,2-dihexadecanoyl-sn-glycerol 3-phosphate in the cytosol. palmitoyl-1-acylglycerol-3-phosphate O-acyltransferase (EC 2.3.1.51), no gene assigned.
- Glycerol-3-phosphate + fa11coa => CoA + 1-isoheptadecanoyl-sn-glycerol 3-phosphate in the cytosol. isoheptadecanoyl-glycerol-3-phosphate O-acyltransferase (EC 2.3.1.15), no gene assigned.
- fa11coa + 1-isoheptadecanoyl-sn-glycerol 3-phosphate => CoA + 1,2-diisoheptadecanoyl-sn-glycerol 3-phosphate in the cytosol. isoheptadecanoyl-1-acylglycerol-3-phosphate O-acyltransferase (EC 2.3.1.51), no gene assigned.
- Glycerol-3-phosphate + fa12coa => CoA + 1-anteisoheptadecanoyl-sn-glycerol 3-phosphate in the cytosol. anteisoheptadecanoyl-glycerol-3-phosphate O-acyltransferase (EC 2.3.1.15), no gene assigned.
- fa12coa + 1-anteisoheptadecanoyl-sn-glycerol 3-phosphate => CoA + 1,2-dianteisoheptadecanoyl-sn-glycerol 3-phosphate in the cytosol. anteisoheptadecanoyl-1-acylglycerol-3-phosphate O-acyltransferase (EC 2.3.1.51), no gene assigned.
- Glycerol-3-phosphate + fa1coa => CoA + 1-isotetradecanoyl-sn-glycerol 3-phosphate in the cytosol. isotetradecanoyl-glycerol-3-phosphate O-acyltransferase (EC 2.3.1.15), no gene assigned.
- fa1coa + 1-isotetradecanoyl-sn-glycerol 3-phosphate => CoA + 1,2-diisotetradecanoyl-sn-glycerol 3-phosphate in the cytosol. isotetradecanoyl-1-acylglycerol-3-phosphate O-acyltransferase (EC 2.3.1.51), no gene assigned.